One subsystem of scoGEM, a genome-scale metabolic model of Streptomyces coelicolor A3(2): 3 reactions and 6 genes.
The model file names no subsystems; reactions are grouped by the subsystem or pathway that their identifiers have in BiGG, VMH, KEGG or MetaCyc, so a group may be only a fragment of its pathway.

1. succinate:quinone oxidoreductase, EC 1.3.5.1, 1.3.5.4
   Quinone + Succinate <=> Fumarate + Hydroquinone  (cytoplasm)
   Genes: (SCM10.10c or sdhB or SCO5106) and (sdhA or sdhA or sdhA or SC4B10.10c)

2. R03316, EC 1.2.4.2
   3-Carboxy-1-hydroxypropyl-ThPP + Enzyme N6-(lipoyl)lysine + H+ <=> [Dihydrolipoyllysine-residue succinyltransferase] S-succinyldihydrolipoyllysine + Thiamine diphosphate  (cytoplasm)
   Genes: kgd

3. R00621, EC 1.4.3.6
   2-Oxoglutarate + H+ + Thiamine diphosphate => 3-Carboxy-1-hydroxypropyl-ThPP + CO2  (cytoplasm)
   Genes: kgd

Subsystem: Citrate cycle (TCA cycle)